Propanoate metabolism in [Ruminococcus] lactaris (metagenomic species pangenome msp_0250)
Subsystem of Gut microbiome atlas model msp_0250, a genome-scale metabolic model of [Ruminococcus] lactaris (metagenomic species pangenome msp_0250). It holds 12 reactions.
The model file names no subsystems; reactions are grouped by the subsystem or pathway that their identifiers have in BiGG, VMH, KEGG or MetaCyc, so a group may be only a fragment of its pathway.

- Pyruvate + Malonyl-CoA <-> Acetyl-CoA + Oxaloacetate in the cytosol. Malonyl-CoA:pyruvate carboxyltransferase (EC 2.1.3.1), no gene assigned.
- Acetate + Acetoacetyl-CoA <-> Acetyl-CoA + Acetoacetate in the cytosol. Acetoacetyl-CoA:acetate CoA-transferase (EC 2.8.3.8), no gene assigned.
- NADH + H+ + 2-Oxobutyrate -> NAD + 2-Hydroxybutyrate in the cytosol. 2-Hydroxybutyrate:NAD+ oxidoreductase (EC 1.1.1.27), no gene assigned.
- Glycerone-phosphate -> Phosphate + H+ + 2-Oxopropanal in the cytosol. Glycerone-phosphate phospho-lyase (EC 4.2.3.3), no gene assigned.
- NADH + H+ + L-Lactaldehyde -> NAD + 1,2-Propanediol in the cytosol. Propane-1,2-diol:NAD+ oxidoreductase (EC 1.1.1.77), no gene assigned.
- NADH + H+ + Propanal -> NAD + Optal in the cytosol. Propane-1,3-diol:NAD+ 1-oxidoreductase (EC 1.1.1.202), no gene assigned.
- Lactoyl-CoA <-> H2O + Acrylyl-CoA in the cytosol. Lactoyl-CoA hydro-lyase (EC 4.2.1.54), no gene assigned.
- Propionyl-CoA + Electron-transferring flavoprotein <-> Acrylyl-CoA + Reduced electron-transferring flavoprotein in the cytosol. Propanoyl-CoA:(acceptor) 2,3-oxidoreductase (EC 1.3.99.3), no gene assigned.
- CoA + 2-Oxobutyrate -> Formate + Propionyl-CoA in the cytosol. Acetyl-CoA:formate C-acetyltransferase (EC 2.3.1.54), no gene assigned.
- Phosphate + H+ + Propionyl-CoA <-> CoA + Propionyl phosphate in the cytosol. acetyl-CoA:phosphate acetyltransferase (EC 2.3.1.8), no gene assigned.
- ADP + Propionyl phosphate -> ATP + H+ + Propionate in the cytosol. ATP:acetate phosphotransferase (EC 2.7.2.1, 2.7.2.15), no gene assigned.
- Propionate + Lactoyl-CoA <-> Propionyl-CoA + L-Lactate in the cytosol. Acetyl-CoA:propanoate CoA-transferase (EC 2.8.3.1), no gene assigned.